Polyprenyl Metabolism in an organism or community that the file does not name
Subsystem of SRR9206330.asm1 (Gibbons-Lab/2021_microbiome_course_data), a genome-scale metabolic model of an organism or community that the file does not name. It holds 6 reactions and 4 genes.
The model file names no subsystems; reactions are grouped by the subsystem or pathway that their identifiers have in BiGG, VMH, KEGG or MetaCyc, so a group may be only a fragment of its pathway.

1. HMEDS
   2-C-methyl-D-erythritol 2,4-cyclodiphosphate + 2 Reduced ferredoxin => 2 Oxidized ferredoxin + H2O + Hmbpp c  (cytosol)
   Genes: k141_212_51

2. HMEDR
   2 H+ + Hmbpp c + Nicotinamide adenine dinucleotide - reduced => H2O + Isopentenyl diphosphate + Nicotinamide adenine dinucleotide  (cytosol)
   Genes: k141_75_15

3. Decaprenyl synthase (DPPS), EC 2.5.1.91
   Farnesyl diphosphate + 7 Isopentenyl diphosphate => All trans Decaprenyl diphosphate + 7 Diphosphate  (cytosol)
   Genes: k141_190_48 or k141_57_167

4. Undecaprenyl-diphosphate synthase (UDPDPS)
   All trans Decaprenyl diphosphate + Isopentenyl diphosphate + H+ => Diphosphate + Undecaprenyl diphosphate  (cytosol)
   Genes: k141_57_167

5. IPDPUDCT
   Geranylgeranyl diphosphate + 7 Isopentenyl diphosphate + H+ => 7 Diphosphate + Undecaprenyl diphosphate  (cytosol)
   Genes: k141_57_167

6. 2C-methyl-D-erythritol 2,4 cyclodiphosphate dehydratase (MECDPDH)
   2-C-methyl-D-erythritol 2,4-cyclodiphosphate + H+ => 1-hydroxy-2-methyl-2-(E)-butenyl 4-diphosphate + H2O  (cytosol)
   Genes: k141_212_51

Genes: k141_190_48, k141_57_167, k141_75_15, k141_212_51